I2M19 (sirno/niche_expansion_data): Methionine Metabolism
Organism: an organism or community that the file does not name
17 reactions and 14 genes.
The model file names no subsystems; reactions are grouped by the subsystem or pathway that their identifiers have in BiGG, VMH, KEGG or MetaCyc, so a group may be only a fragment of its pathway.

1. Adenosylhomocysteinase (AHCi), EC 3.3.1.1
   S-Adenosyl-L-homocysteine + H2O <-> Adenosine + L-Homocysteine  (cytosol)
   Genes: SEED_fig_6666666_304706_peg_2309

2. Cystathionine beta synthase (CYSTS), EC 4.2.1.22
   L-Homocysteine + L-Serine -> L-Cystathionine + H2O  (cytosol)
   Genes: SEED_fig_6666666_304706_peg_1179

3. Cystathionine g lyase (CYSTGL), EC 4.4.1.1
   L-Cystathionine + H2O -> 2-Oxobutanoate + L-Cysteine + Ammonium  (cytosol)

4. O-succinylhomoserine lyase (L-cysteine) (SHSL1), EC 2.5.1.48
   L-Cysteine + O-Succinyl-L-homoserine -> L-Cystathionine + H+ + Succinate  (cytosol)
   Genes: SEED_fig_6666666_304706_peg_2949

5. Methionine synthase (METS), EC 2.1.1.13
   5-Methyltetrahydrofolate + L-Homocysteine -> H+ + L-Methionine + 5,6,7,8-Tetrahydrofolate  (cytosol)
   Genes: SEED_fig_6666666_304706_peg_2933 or SEED_fig_6666666_304706_peg_48

6. Methionine adenosyltransferase (METAT), EC 2.5.1.6
   ATP + H2O + L-Methionine -> S-Adenosyl-L-methionine + Phosphate + Diphosphate  (cytosol)
   Genes: SEED_fig_6666666_304706_peg_2403

7. Methionine g lyase (METGL), EC 4.4.1.11
   H2O + L-Methionine -> 2-Oxobutanoate + Ammonium + Methanethiol  (cytosol)
   Genes: SEED_fig_6666666_304706_peg_2949

8. Methionine oxidation (spontaneous) (METOX1s)
   Hydrogen peroxide + L-Methionine -> H2O + L-Methionine Sulfoxide  (cytosol)
   Genes: none (spontaneous)

9. L-methionine-S-oxide reductase (METSOXR1), EC 1.8.4.14
   L-Methionine Sulfoxide + Reduced thioredoxin -> H2O + L-Methionine + Oxidized thioredoxin  (cytosol)
   Genes: SEED_fig_6666666_304706_peg_1083 or SEED_fig_6666666_304706_peg_1231 or SEED_fig_6666666_304706_peg_2095 or SEED_fig_6666666_304706_peg_2784 or SEED_fig_6666666_304706_peg_333 or (SEED_fig_6666666_304706_peg_1083 and SEED_fig_6666666_304706_peg_2095) or (SEED_fig_6666666_304706_peg_1083 and SEED_fig_6666666_304706_peg_2784)

10. Methionine oxidation 2 (spontaneous) (METOX2s)
   Hydrogen peroxide + L-Methionine -> H2O + L-methionine-R-sulfoxide  (cytosol)
   Genes: none (spontaneous)

11. L-methionine-R-sulfoxide reductase (METSOXR2), EC 1.8.4.14
   L-methionine-R-sulfoxide + Reduced thioredoxin -> H2O + L-Methionine + Oxidized thioredoxin  (cytosol)
   Genes: SEED_fig_6666666_304706_peg_1083 or SEED_fig_6666666_304706_peg_1231 or SEED_fig_6666666_304706_peg_2095 or SEED_fig_6666666_304706_peg_2784 or SEED_fig_6666666_304706_peg_45 or (SEED_fig_6666666_304706_peg_2095 and SEED_fig_6666666_304706_peg_334) or (SEED_fig_6666666_304706_peg_2784 and SEED_fig_6666666_304706_peg_334)

12. METS (METS_1), EC 2.1.1.13
   5-Methyltetrahydrofolate + L-Homocysteine -> L-Methionine + 5,6,7,8-Tetrahydrofolate  (cytosol)
   Genes: SEED_fig_6666666_304706_peg_2933 or SEED_fig_6666666_304706_peg_48

13. Homoserine O trans acetylase (HSERTA), EC 2.3.1.31
   Acetyl-CoA + L-Homoserine <-> CoA + O Acetyl L homoserine  (cytosol)
   Genes: SEED_fig_6666666_304706_peg_2951

14. O acetylhomoserine  thiol  lyase (AHSERL2), EC 2.5.1.49
   Hydrogen sulfide + O Acetyl L homoserine -> Acetate + H+ + L-Homocysteine  (cytosol)
   Genes: SEED_fig_6666666_304706_peg_2951

15. Homoserine O-succinyltransferase (HSST), EC 2.3.1.46
   L-Homoserine + Succinyl-CoA -> CoA + O-Succinyl-L-homoserine  (cytosol)

16. O-succinylhomoserine lyase (H2S) (SHSL2r), EC 2.5.1.48
   Hydrogen sulfide + O-Succinyl-L-homoserine -> H+ + L-Homocysteine + Succinate  (cytosol)
   Genes: SEED_fig_6666666_304706_peg_2951

17. O succinylhomoserine lyase  elimination   reversible (SHSL4r), EC 4.2.99.9
   H2O + O-Succinyl-L-homoserine -> 2-Oxobutanoate + H+ + Ammonium + Succinate  (cytosol)
   Genes: SEED_fig_6666666_304706_peg_2949

Genes: SEED_fig_6666666_304706_peg_2309, SEED_fig_6666666_304706_peg_2951, SEED_fig_6666666_304706_peg_1179, SEED_fig_6666666_304706_peg_2403, SEED_fig_6666666_304706_peg_2949, SEED_fig_6666666_304706_peg_2933, SEED_fig_6666666_304706_peg_48, SEED_fig_6666666_304706_peg_1083, SEED_fig_6666666_304706_peg_1231, SEED_fig_6666666_304706_peg_2095, SEED_fig_6666666_304706_peg_2784, SEED_fig_6666666_304706_peg_333, SEED_fig_6666666_304706_peg_45, SEED_fig_6666666_304706_peg_334